One subsystem of AGORA2 Staphylococcus aureus subsp aureus 21195, a genome-scale metabolic model of Staphylococcus aureus subsp aureus 21195, version 2.01: 4 reactions and 6 genes.

reaction | equation | compartment | EC | gene rule | PMID
Acetoacetyl Coenzyme A:Acetate Coa-Transferase | Acetoacetate + ATP + CoA => Acetoacetyl-CoA + AMP + Diphosphate | cytosol | 6.2.1.16 | (SA21195_RS06940 or SA21195_RS06715 or SA21195_RS16840) and unknown gene | -
2-Oxobutanoate formate lyase | 2-Oxobutanoate + CoA => Formate + Propanoyl-CoA | cytosol | 2.3.1.54 | SA21195_RS06760 | -
Phosphate acetyltransferase | phosphate + Propanoyl-CoA => CoA + Propanoyl phosphate | cytosol | 2.3.1.8 | SA21195_RS16905 | -
Propionate kinase | ADP + Propanoyl phosphate <=> ATP + Propionate | cytosol | 2.7.2.1 | SA21195_RS16340 | -

Genes: SA21195_RS06940, SA21195_RS06715, SA21195_RS16840, SA21195_RS06760, SA21195_RS16340, SA21195_RS16905

Subsystem: Propanoate metabolism